HEPARAN SULFATE DEGRADATION in an organism or community that the file does not name
Subsystem of R_reduced_model_CF_WT_P4_Bio143 (LewisLabUCSD/iCHO3K), a genome-scale metabolic model of an organism or community that the file does not name. It holds 27 reactions and 8 genes.

1. heparan sulfate proteoglycan protease, lysosome (endosome)
   h2o + heparan sulfate proteoglycan => protein-linked serine residue (glycosaminoglycan attachment site) + heparan sulfate, free chain  (lysosome)

2. N-acetylglucosamine-6-sulfatase, lysosomal
   h2o + heparan sulfate, free chain <=> proton + sulfate + heparan sulfate, degradation product 1  (lysosome)
   Genes: Gns

3. heparan-N-sulfatase, lysosomal
   h2o + heparan sulfate, degradation product 1 => proton + sulfate + heparan sulfate, degradation product 2  (lysosome)
   Genes: Sgsh

4. heparan-glucosaminide N-acetyltransferase, lysosomal
   acetyl-coa [cytosol] + heparan sulfate, degradation product 2 [lysosome] => coenzyme a [cytosol] + proton [lysosome] + heparan sulfate, degradation product 3 [lysosome]
   Genes: Hgsnat

5. alpha-N-acetylglucosaminidase, lysosomal
   h2o + heparan sulfate, degradation product 3 => n-acetyl-d-glucosamine + heparan sulfate, degradation product 4  (lysosome)
   Genes: Naglu

6. alpha-L-iduronidase, lysosomal
   h2o + heparan sulfate, degradation product 4 => l-iduronate + heparan sulfate, degradation product 5  (lysosome)
   Genes: Idua

7. N-acetylglucosamine-6-sulfatase, lysosomal
   h2o + heparan sulfate, degradation product 5 <=> proton + sulfate + heparan sulfate, degradation product 6  (lysosome)
   Genes: Gns

8. heparan-N-sulfatase, lysosomal
   h2o + heparan sulfate, degradation product 6 => proton + sulfate + heparan sulfate, degradation product 7  (lysosome)
   Genes: Sgsh

9. heparan-glucosaminide N-acetyltransferase, lysosomal
   acetyl-coa [cytosol] + heparan sulfate, degradation product 7 [lysosome] => coenzyme a [cytosol] + proton [lysosome] + heparan sulfate, degradation product 8 [lysosome]
   Genes: Hgsnat

10. alpha-N-acetylglucosaminidase, lysosomal
   h2o + heparan sulfate, degradation product 8 => n-acetyl-d-glucosamine + heparan sulfate, degradation product 9  (lysosome)
   Genes: Naglu

11. beta-glucuronidase, lysosomal
   h2o + heparan sulfate, degradation product 9 => d-glucuronate + heparan sulfate, degradation product 10  (lysosome)
   Genes: Hpse or Gusb

12. N-acetylglucosamine-3-sulfatase, lysosomal
   h2o + heparan sulfate, degradation product 10 <=> proton + sulfate + heparan sulfate, degradation product 11  (lysosome)

13. N-acetylglucosamine-6-sulfatase, lysosomal
   h2o + heparan sulfate, degradation product 11 <=> proton + sulfate + heparan sulfate, degradation product 12  (lysosome)
   Genes: Gns

14. heparan-N-sulfatase, lysosomal
   h2o + heparan sulfate, degradation product 12 => proton + sulfate + heparan sulfate, degradation product 13  (lysosome)
   Genes: Sgsh

15. heparan-glucosaminide N-acetyltransferase, lysosomal
   acetyl-coa [cytosol] + heparan sulfate, degradation product 13 [lysosome] => coenzyme a [cytosol] + proton [lysosome] + heparan sulfate, degradation product 14 [lysosome]
   Genes: Hgsnat

16. alpha-N-acetylglucosaminidase, lysosomal
   h2o + heparan sulfate, degradation product 14 => n-acetyl-d-glucosamine + heparan sulfate, degradation product 15  (lysosome)
   Genes: Naglu

17. iduronate-2-sulfatase, lysosomal
   h2o + heparan sulfate, degradation product 15 => proton + sulfate + heparan sulfate, degradation product 16  (lysosome)
   Genes: Ids

18. alpha-L-iduronidase, lysosomal
   h2o + heparan sulfate, degradation product 16 => l-iduronate + heparan sulfate, degradation product 17  (lysosome)
   Genes: Idua

19. N-acetylglucosamine-3-sulfatase, lysosomal
   h2o + heparan sulfate, degradation product 17 <=> proton + sulfate + heparan sulfate, degradation product 18  (lysosome)

20. heparan-N-sulfatase, lysosomal
   h2o + heparan sulfate, degradation product 18 => proton + sulfate + heparan sulfate, degradation product 19  (lysosome)
   Genes: Sgsh

21. heparan-glucosaminide N-acetyltransferase, lysosomal
   acetyl-coa [cytosol] + heparan sulfate, degradation product 19 [lysosome] => coenzyme a [cytosol] + proton [lysosome] + heparan sulfate, degradation product 20 [lysosome]
   Genes: Hgsnat

22. alpha-N-acetylglucosaminidase, lysosomal
   h2o + heparan sulfate, degradation product 20 => n-acetyl-d-glucosamine + heparan sulfate, degradation product 21  (lysosome)
   Genes: Naglu

23. iduronate-2-sulfatase, lysosomal
   h2o + heparan sulfate, degradation product 21 => proton + sulfate + heparan sulfate, degradation product 22  (lysosome)
   Genes: Ids

24. alpha-L-iduronidase, lysosomal
   h2o + heparan sulfate, degradation product 22 => l-iduronate + heparan sulfate, degradation product 23  (lysosome)
   Genes: Idua

25. N-acetylglucosamine-3-sulfatase, lysosomal
   h2o + heparan sulfate, degradation product 23 <=> proton + sulfate + heparan sulfate, degradation product 24  (lysosome)

26. alpha-N-acetylglucosaminidase, lysosomal
   h2o + heparan sulfate, degradation product 24 => n-acetyl-d-glucosamine + heparan sulfate, degradation product 25  (lysosome)
   Genes: Naglu

27. degradation of proteoglycan linkage region, lysosomal
   3 h2o + heparan sulfate, degradation product 25 => 2 d-galactose + d-glucuronate + aldehydo-d-xylose  (lysosome)

Genes: Hpse, Gusb, Naglu, Sgsh, Hgsnat, Idua, Ids, Gns